One subsystem of tarmod3 (hongzhonglu/AlphaGEM), a genome-scale metabolic model of Saccharomyces cerevisiae S288C: 128 reactions and 42 genes.

1. 3-hexaprenyl-4,5-dihydroxybenzoate transport
   3-hexaprenyl-4,5-dihydroxybenzoic acid [cytosol] <=> 3-hexaprenyl-4,5-dihydroxybenzoic acid [mitochondrion]
   Evidence: PMID 11583838

2. ADP/ATP transporter
   ADP [cytosol] + ATP [mitochondrion] <=> ADP [mitochondrion] + ATP [cytosol]
   Genes: Q9Y7X4 or O59674 or O94344 or Q09188 or O59674 or Q9P7X9 or Q09834
   Evidence: PMID 22672422, 7003152, 14998997

3. carnithine-acetylcarnithine carrier
   (R)-carnitine [mitochondrion] + O-acetylcarnitine [cytosol] => (R)-carnitine [cytosol] + O-acetylcarnitine [mitochondrion]
   Genes: O59674 or O94344 or Q9P7X9

4. coenzyme A transport
   CoA [cytosol] => CoA [mitochondrion]
   Genes: Q9Y7X4 or Q9P7X9 or O59674 or O94344 or O13805
   Evidence: PMID 11158296

5. CTP transport
   CMP [mitochondrion] + CTP [cytosol] + H+ [cytosol] => CMP [cytosol] + CTP [mitochondrion] + H+ [mitochondrion]
   Genes: O59674 or Q9P6L7
   Evidence: PMID 16844075

6. CTP/CMP antiport
   CMP [mitochondrion] + CTP [cytosol] + 2 H+ [cytosol] => CMP [cytosol] + CTP [mitochondrion] + 2 H+ [mitochondrion]
   Genes: O59674 or Q9P6L7
   Evidence: PMID 16194150

7. D-lactate transport
   (R)-lactate [cytosol] + H+ [cytosol] => (R)-lactate [mitochondrion] + H+ [mitochondrion]
   Evidence: PMID 14871487

8. D-lactate/pyruvate antiport
   (R)-lactate [cytosol] + pyruvate [mitochondrion] <=> (R)-lactate [mitochondrion] + pyruvate [cytosol]
   Evidence: PMID 14871487

9. pyruvate transport
   H+ [cytosol] + pyruvate [cytosol] => H+ [mitochondrion] + pyruvate [mitochondrion]
   Genes: (O74847 and O74847) or (O74847 and Q09896)
   Evidence: PMID 22628558

10. fadH2 transport
   FADH2 [mitochondrion] => FADH2 [cytosol]
   Genes: Q9Y7X4 or Q9P7X9 or O59674 or O94344 or O13660 or O59674 or Q09834
   Evidence: PMID 8631763

11. GTP/GDP translocase
   GDP [mitochondrion] + GTP [cytosol] + H+ [cytosol] => GDP [cytosol] + GTP [mitochondrion] + H+ [mitochondrion]
   Genes: Q9P7X9 or O59674 or O94344 or O74439 or O59674 or Q9Y7X4 or Q09834
   Evidence: PMID 14998997

12. iron (II) transport
   iron(2+) [cytosol] => iron(2+) [mitochondrion]
   Genes: Q9P7X9 or O59674 or O94344 or O14281 or O59674 or Q9Y7X4 or Q09834
   Evidence: PMID 9660806

13. isopentenyl diphosphate transport
   isopentenyl diphosphate [cytosol] <=> isopentenyl diphosphate [mitochondrion]
   Evidence: PMID 11583838

14. L-lactate transport
   (S)-lactate [cytosol] <=> (S)-lactate [mitochondrion]
   Genes: Q12519 or Q10072 or O13880 or O59833 or P33532 or O74969 or O74849 or Q9HE13 or O59738 or O74902 or O14237 or Q9HDX4 or O42922
   Evidence: PMID 17761666

15. NAD transport
   NAD [cytosol] => NAD [mitochondrion]
   Genes: O94502 or Q9P7X9 or O59674 or Q9UTD6
   Evidence: PMID 16291748, 9169870

16. NAD transport
   dAMP [mitochondrion] + NAD [cytosol] => dAMP [cytosol] + NAD [mitochondrion]
   Genes: O94502 or Q9P7X9 or O59674 or Q9UTD6
   Evidence: PMID 16291748

17. NAD transport
   AMP [mitochondrion] + NAD [cytosol] => AMP [cytosol] + NAD [mitochondrion]
   Genes: O94502 or Q9P7X9 or O59674 or Q9UTD6
   Evidence: PMID 16291748

18. NAD transport
   dGMP [mitochondrion] + NAD [cytosol] => dGMP [cytosol] + NAD [mitochondrion]
   Genes: O94502 or Q9P7X9 or O59674 or Q9UTD6
   Evidence: PMID 16291748

19. ornithine transport
   H+ [cytosol] + ornithine [mitochondrion] => H+ [mitochondrion] + ornithine [cytosol]
   Genes: O59674 or O94344 or Q9P7X9 or Q9Y7X4 or Q09834
   Evidence: PMID 10428783

20. oxaloacetate transport
   H+ [cytosol] + oxaloacetate [cytosol] => H+ [mitochondrion] + oxaloacetate [mitochondrion]
   Genes: Q9Y7X4 or Q9P7X9 or O59674 or O94344 or Q9UTN1

21. pentaprenyl diphosphate transport
   pentaprenyl diphosphate [cytosol] <=> pentaprenyl diphosphate [mitochondrion]
   Evidence: PMID 11583838

22. phosphate transport
   H+ [cytosol] + phosphate [cytosol] => H+ [mitochondrion] + phosphate [mitochondrion]
   Genes: Q9P7X9 or O59674 or O94344 or Q9P7V8 or Q9Y7X4 or Q09834 or Q9Y7X4 or Q09834

23. S-adenosyl-L-methionine transport
   S-adenosyl-L-methionine [cytosol] <=> S-adenosyl-L-methionine [mitochondrion]
   Genes: Q9P7X9 or O59674 or O94344 or Q10442 or Q9Y7X4 or Q09834
   Evidence: PMID 14609944

24. succinate transport
   phosphate [mitochondrion] + succinate [cytosol] => phosphate [cytosol] + succinate [mitochondrion]
   Genes: O59674 or O94344 or Q9P7X9 or Q9Y7X4 or Q09834

25. succinate-fumarate transport
   fumarate [mitochondrion] + succinate [cytosol] => fumarate [cytosol] + succinate [mitochondrion]
   Genes: Q9Y7X4 or Q9P7X9 or O59674 or O94344 or Q09834
   Evidence: PMID 9395087

26. thiamine diphosphate transport
   TDP [cytosol] => TDP [mitochondrion]
   Genes: Q09834 or Q9P7X9 or O59674 or O94344 or O94370
   Evidence: PMID 12411483

27. UTP transport
   FMN [mitochondrion] + H+ [cytosol] + UMP [mitochondrion] + UTP [cytosol] => FMN [cytosol] + H+ [mitochondrion] + UMP [cytosol] + UTP [mitochondrion]
   Genes: O59674 or Q9P6L7
   Evidence: PMID 16844075

28. UTP/UMP antiport
   2 H+ [cytosol] + UMP [mitochondrion] + UTP [cytosol] => 2 H+ [mitochondrion] + UMP [cytosol] + UTP [mitochondrion]
   Genes: O59674 or Q9P6L7
   Evidence: PMID 16194150

29. 2-dehydro-3-deoxy-D-arabino-heptonate7-phohsphate transport
   7-phospho-2-dehydro-3-deoxy-D-arabino-heptonic acid [cytosol] <=> 7-phospho-2-dehydro-3-deoxy-D-arabino-heptonic acid [mitochondrion]

30. 2-dehydropantoate transport
   2-dehydropantoate [cytosol] <=> 2-dehydropantoate [mitochondrion]

31. 2-isopropylmalate transport
   2-isopropylmalate [cytosol] <=> 2-isopropylmalate [mitochondrion]
   Genes: Q9Y7X4 or Q9P7X9 or O59674 or O94344 or Q9UTN1

32. 2-methyl-1-butanol transport
   2-methylbutanol [cytosol] <=> 2-methylbutanol [mitochondrion]

33. 2-methylbutanal transport
   2-methylbutanal [cytosol] <=> 2-methylbutanal [mitochondrion]

34. 2-methylpropanal transport
   isobutyraldehyde [cytosol] <=> isobutyraldehyde [mitochondrion]

35. 2-oxobutanoate transporter
   2-oxobutanoate [cytosol] <=> 2-oxobutanoate [mitochondrion]
   Genes: O74901 or O74902 or Q12519 or Q10072 or Q9HE13 or O59833 or P33532 or O13880 or O74969 or O74849 or O59738 or O14237 or Q9HDX4 or O42922

36. 2-phenylethanol transport
   2-phenylethanol [mitochondrion] <=> 2-phenylethanol [cytosol]

37. 3-carboxy-4-methyl-2-oxopentanoate transport
   (2S)-2-isopropyl-3-oxosuccinate [cytosol] <=> (2S)-2-isopropyl-3-oxosuccinate [mitochondrion]

38. 3-methyl-2-oxopentanoate transport
   (S)-3-methyl-2-oxopentanoate [cytosol] <=> (S)-3-methyl-2-oxopentanoate [mitochondrion]

39. 3-methylbutanal transport
   3-methylbutanal [cytosol] <=> 3-methylbutanal [mitochondrion]
   Note: MetaNetX ID curated (PR #220)

40. 3-octaprenyl-4-hydroxybenzoate transport
   3-hexaprenyl-4-hydroxybenzoic acid [cytosol] <=> 3-hexaprenyl-4-hydroxybenzoic acid [mitochondrion]

41. 4-aminobenzoate transport
   4-aminobenzoate [cytosol] <=> 4-aminobenzoate [mitochondrion]

42. 4-aminobutanal transport
   4-aminobutanal [cytosol] <=> 4-aminobutanal [mitochondrion]

43. 4-aminobutyrate transport
   gamma-aminobutyrate [cytosol] <=> gamma-aminobutyrate [mitochondrion]

44. 4-hydroxy-2-oxoglutarate transport
   4-hydroxy-2-oxoglutarate [cytosol] <=> 4-hydroxy-2-oxoglutarate [mitochondrion]

45. 4-hydroxybenzoate transport
   4-hydroxybenzoate [cytosol] <=> 4-hydroxybenzoate [mitochondrion]

46. 5-aminolevulinate transport
   5-aminolevulinate [cytosol] <=> 5-aminolevulinate [mitochondrion]

47. acetaldehyde transport
   acetaldehyde [mitochondrion] <=> acetaldehyde [cytosol]

48. adenine transport
   adenine [cytosol] <=> adenine [mitochondrion]

49. adenosine 3',5'-bisphosphate transport
   adenosine 3',5'-bismonophosphate [cytosol] <=> adenosine 3',5'-bismonophosphate [mitochondrion]
   Genes: Q09834 or Q9P7X9 or O59674 or O94344 or Q8TFH2

50. arginine transport
   H+ [cytosol] + L-arginine [cytosol] => H+ [mitochondrion] + L-arginine [mitochondrion]
   Genes: Q10482
   Evidence: PMID 9874237

51. asparagine transport
   L-asparagine [cytosol] => L-asparagine [mitochondrion]
   Genes: Q9P5N2

52. CO2 transport
   CO2 [cytosol] <=> CO2 [mitochondrion]

53. D-erythrose 4-phosphate transport
   D-erythrose 4-phosphate [cytosol] <=> D-erythrose 4-phosphate [mitochondrion]

54. dhnpt transport
   7,8-dihydroneopterin [cytosol] <=> 7,8-dihydroneopterin [mitochondrion]

55. dihydrofolate transport
   dihydrofolic acid [cytosol] <=> dihydrofolic acid [mitochondrion]

56. dihydropteroate transport
   7,8-dihydropteroate [cytosol] <=> 7,8-dihydropteroate [mitochondrion]
   Note: MetaNetX ID curated (PR #220)

57. dihydroxyacetone phosphate transport
   dihydroxyacetone phosphate [mitochondrion] <=> dihydroxyacetone phosphate [cytosol]
   Evidence: PMID 22672422

58. ethanol transport, mitochondrial
   ethanol [cytosol] <=> ethanol [mitochondrion]

59. farnesyl diphosphate transport
   farnesyl diphosphate [cytosol] <=> farnesyl diphosphate [mitochondrion]

60. formate transport
   formate [mitochondrion] => formate [cytosol]

61. glycerol-3-phosphate shuttle
   glycerol 3-phosphate [cytosol] <=> glycerol 3-phosphate [mitochondrion]
   Evidence: PMID 22672422

62. glycine transport
   L-glycine [cytosol] <=> L-glycine [mitochondrion]
   Genes: Q09834 or Q9Y7X4 or Q9P7X9 or O59674 or O94344 or Q10248

63. glycoaldehyde transport
   glycolaldehyde [cytosol] <=> glycolaldehyde [mitochondrion]

64. guanine transport
   guanine [cytosol] <=> guanine [mitochondrion]

65. guanosine transport
   guanosine [cytosol] => guanosine [mitochondrion]

66. L-histidine transport, mitochondrial
   L-histidine [cytosol] => L-histidine [mitochondrion]
   Genes: Q10482

67. hydroxymethylglutaryl-CoA transport
   3-hydroxy-3-methylglutaryl-CoA [cytosol] <=> 3-hydroxy-3-methylglutaryl-CoA [mitochondrion]

68. indole-3-acetaldehyde transport
   indol-3-ylacetaldehyde [cytosol] <=> indol-3-ylacetaldehyde [mitochondrion]

69. indole-3-acetate transport
   indole-3-acetate [cytosol] <=> indole-3-acetate [mitochondrion]

70. isoamyl alcohol transport
   isoamylol [cytosol] <=> isoamylol [mitochondrion]

71. isobutyl alcohol transport
   isobutanol [cytosol] <=> isobutanol [mitochondrion]

72. L-alanine transport
   L-alanine [mitochondrion] => L-alanine [cytosol]

73. L-carnitine transport
   (R)-carnitine [mitochondrion] => (R)-carnitine [cytosol]
   Genes: O59674 or O94344 or Q9P7X9

74. L-erythro-4-hydroxyglutamate transport
   erythro-4-hydroxy-L-glutamic acid [cytosol] <=> erythro-4-hydroxy-L-glutamic acid [mitochondrion]

75. L-isoleucine transport
   L-isoleucine [mitochondrion] => L-isoleucine [cytosol]

76. L-proline transport
   L-proline [cytosol] <=> L-proline [mitochondrion]

77. lysine transport
   L-lysine [cytosol] => L-lysine [mitochondrion]
   Genes: Q10482

78. methionine transport
   L-methionine [mitochondrion] => L-methionine [cytosol]
   Genes: Q9P5N2

79. NH3 transport
   ammonium [cytosol] <=> ammonium [mitochondrion]

80. O-acetylcarnintine transport into mitochondria
   O-acetylcarnitine [cytosol] => O-acetylcarnitine [mitochondrion]
   Genes: O59674 or O94344 or Q9P7X9

81. O2 transport
   oxygen [cytosol] <=> oxygen [mitochondrion]

82. panthetheine 4'-phosphate transport
   pantetheine 4'-phosphate [cytosol] <=> pantetheine 4'-phosphate [mitochondrion]

83. phenylacetaldehyde transport
   phenylacetaldehyde [cytosol] <=> phenylacetaldehyde [mitochondrion]

84. phenylalanine transport
   L-phenylalanine [cytosol] => L-phenylalanine [mitochondrion]

85. protoporphyrinogen IX transport
   protoporphyrinogen [cytosol] <=> protoporphyrinogen [mitochondrion]

86. PRPP transport
   PRPP [cytosol] <=> PRPP [mitochondrion]

87. pyrophosphate transport
   diphosphate [cytosol] <=> diphosphate [mitochondrion]

88. quinolinate transport
   quinolinate [cytosol] <=> quinolinate [mitochondrion]

89. riboflavin transport
   riboflavin [cytosol] => riboflavin [mitochondrion]

90. S-adenosyl-L-homocysteine transport
   S-adenosyl-L-homocysteine [cytosol] <=> S-adenosyl-L-homocysteine [mitochondrion]

91. serine transport
   L-serine [cytosol] <=> L-serine [mitochondrion]
   Genes: Q9P5N2

92. threonine transport
   L-threonine [cytosol] => L-threonine [mitochondrion]
   Genes: Q9P5N2

93. tryptophan transport
   L-tryptophan [cytosol] => L-tryptophan [mitochondrion]

94. tryptophol transport
   tryptophol [cytosol] <=> tryptophol [mitochondrion]

95. tyrosine transport
   L-tyrosine [cytosol] => L-tyrosine [mitochondrion]

96. valine transport
   L-valine [cytosol] <=> L-valine [mitochondrion]

97. water diffusion
   H2O [cytosol] <=> H2O [mitochondrion]

98. proton leak
   H+ [cytosol] => H+ [mitochondrion]
   Evidence: PMID 22672422

99. heme a transport
   heme a [mitochondrion] <=> heme a [cytosol]

100. Magnesium transporter MRS2, mitochondrial (RNA-splicing protein MRS2)
   Mg(2+) [cytosol] <=> Mg(2+) [mitochondrion]
   Genes: unknown gene
   Note: added after new annotation (PR #142)

101. Iron-sulfur clusters transporter ATM1, mitochondrial
   ATP [mitochondrion] + H2O [mitochondrion] + porphyrin [mitochondrion] <=> ADP [mitochondrion] + H+ [mitochondrion] + phosphate [mitochondrion] + porphyrin [cytosol]
   Genes: Q02592 or O14286
   Note: added after new annotation (PR #142)

102. N-acetyl-L-glutamate transport
   N-acetyl-L-glutamate [cytosol] <=> N-acetyl-L-glutamate [mitochondrion]
   Note: added after the Biolog update (PR #149); N-acetyl-L-glutamate_N Source

103. nicotinate transport
   H+ [cytosol] + nicotinate [cytosol] <=> H+ [mitochondrion] + nicotinate [mitochondrion]
   Note: added after Gapfilling (PR #185); seed:rxn12806; unknown transporter

104. propionyl-CoA transport
   ATP [cytosol] + H2O [cytosol] + propionyl-CoA [cytosol] => ADP [mitochondrion] + H+ [mitochondrion] + phosphate [mitochondrion] + propionyl-CoA [mitochondrion]
   Note: added after Gapfilling (PR #185); unknown transporter

105. oleate transport
   oleate [cytosol] <=> oleate [mitochondrion]
   Note: added after Gapfilling (PR #185); rhea:33655; unknown transporter

106. L-glutamine transport
   L-glutamine [cytosol] <=> L-glutamine [mitochondrion]
   Note: added after Gapfilling (PR #185); seed:rxn08625; unknown transporter

107. O-acetyl-L-serine transport
   O-acetyl-L-serine [cytosol] <=> O-acetyl-L-serine [mitochondrion]
   Note: added after Gapfilling (PR #185); rhea:29659;unknown transporter

108. hydrogen sulfide transport
   hydrogen sulfide [cytosol] <=> hydrogen sulfide [mitochondrion]
   Note: added after Gapfilling (PR #185); seed:rxn08689; unknown transporter

109. L-cysteinylglycine transport
   H+ [cytosol] + L-cysteinylglycine [cytosol] <=> H+ [mitochondrion] + L-cysteinylglycine [mitochondrion]
   Note: added after Gapfilling (PR #185); seed:rxn05529; unknown transporter

110. thiosulfate transport
   thiosulfate [cytosol] <=> thiosulfate [mitochondrion]
   Note: added after Gapfilling (PR #185); rhea:32807; unknown transporter

111. sulphite transport
   sulphite [cytosol] <=> sulphite [mitochondrion]
   Note: added after Gapfilling (PR #185); seed:rxn09260; unknown transporter

112. ethyl hexanoate transport, mitochondrial
   ethyl hexanoate [mitochondrion] <=> ethyl hexanoate [cytosol]
   Note: added for FA ester pathways (PR #190)

113. ethyl octanoate transport, mitochondrial
   ethyl octanoate [mitochondrion] <=> ethyl octanoate [cytosol]
   Note: added for FA ester pathways (PR #190)

114. ethyl butanoate transport, mitochondrial
   ethyl butanoate [mitochondrion] <=> ethyl butanoate [cytosol]
   Note: added for FA ester pathways (PR #190)

115. hexyl acetate transport, mitochondrial
   hexyl acetate [mitochondrion] => hexyl acetate [cytosol]
   Note: added for FA ester pathways (PR #190)

116. ethyl decanoate transport, mitochondrial
   ethyl decanoate [mitochondrion] => ethyl decanoate [cytosol]
   Note: added for FA ester pathways (PR #190)

117. ethyl acetate transport, mitochondrial
   ethyl acetate [mitochondrion] => ethyl acetate [cytosol]
   Note: added for FA ester pathways (PR #190)

118. 1-propyl alcohol transport, mitochondrial
   propanol [mitochondrion] <=> propanol [cytosol]
   Note: added for FA ester pathways (PR #190)

119. methionol transport, mitochondrial
   methionol [mitochondrion] <=> methionol [cytosol]
   Note: added for FA ester pathways (PR #190)

120. tyrosol transport, mitochondrial
   tyrosol [mitochondrion] <=> tyrosol [cytosol]
   Note: added for FA ester pathways (PR #190)

121. ethyl propionate transport, mitochondrial
   ethyl propionate [mitochondrion] <=> ethyl propionate [cytosol]
   Note: added for FA ester pathways (PR #190)

122. 2-oxoadipate and 2-oxoglutarate transport
   2-oxoadipic acid [mitochondrion] + 2-oxoglutarate [cytosol] <=> 2-oxoadipic acid [cytosol] + 2-oxoglutarate [mitochondrion]
   Genes: O59674 or O94344 or Q9Y7X4 or Q9P3T7 or Q9Y7X4 or Q9Y7X4 or O59674 or Q9P7X9 or Q9P7X9 or Q09834 or Q9P7X9 or Q09834
   Evidence: PMID 16844075, 11013234

123. AKG transporter, mitochonrial
   2-oxoglutarate [cytosol] + citrate [mitochondrion] <=> 2-oxoglutarate [mitochondrion] + citrate [cytosol]
   Genes: Q9Y7X4 or O59674 or O94344 or P78763 or O59674 or Q9P7X9
   Evidence: PMID 20371607

124. oxoglutarate/malate exchange
   (S)-malate [cytosol] + 2-oxoglutarate [mitochondrion] => (S)-malate [mitochondrion] + 2-oxoglutarate [cytosol]
   Genes: O59674 or O94344 or Q9Y7X4 or Q9P3T7 or Q9Y7X4 or Q9Y7X4 or O59674 or Q9P7X9 or Q9P7X9 or Q09834 or Q9P7X9 or Q09834
   Evidence: PMID 16844075

125. citrate transport
   (S)-malate [mitochondrion] + citrate [cytosol] <=> (S)-malate [cytosol] + citrate [mitochondrion]
   Genes: Q9Y7X4 or Q9P7X9 or O59674 or O94344 or O13844 or O59674 or Q09834

126. malate transport
   (S)-malate [cytosol] + phosphate [mitochondrion] => (S)-malate [mitochondrion] + phosphate [cytosol]
   Genes: O59674 or O94344 or Q9P7X9 or Q9Y7X4 or Q09834

127. citrate transport
   citrate [cytosol] + phosphoenolpyruvate [mitochondrion] <=> citrate [mitochondrion] + phosphoenolpyruvate [cytosol]
   Genes: Q9Y7X4 or Q9P7X9 or O59674 or O94344 or O13844 or O59674 or Q09834

128. citrate transport
   citrate [cytosol] + isocitrate [mitochondrion] <=> citrate [mitochondrion] + isocitrate [cytosol]
   Genes: Q9Y7X4 or Q9P7X9 or O59674 or O94344 or O13844 or O59674 or Q09834

Subsystem: Transport [c, m]